Cardiolipin Biosynthesis CL(i-14:0/i-15:0/i-19:0/i-24:0) (SMP0062873, PW063829)

Organism: Homo sapiens
Category: Disease

Description
Cardiolipin (CL) is an important component of the inner mitochondrial membrane where it constitutes about 20% of the total lipid composition. It is essential for the optimal function of numerous enzymes that are involved in mitochondrial energy metabolism. (Wikipedia) Cardiolipin biosynthesis occurs mainly in the mitochondria, but there also exists an alternative synthesis route for CDP-diacylglycerol that takes place in the endoplasmic reticulum. This second route may supplement this pathway. All membrane-localized enzymes are coloured dark green in the image. First, dihydroxyacetone phosphate (or glycerone phosphate) from glycolysis is used by the cytosolic enzyme glycerol-3-phosphate dehydrogenase [NAD(+)] to synthesize sn-glycerol 3-phosphate. Second, the mitochondrial outer membrane enzyme glycerol-3-phosphate acyltransferase esterifies an acyl-group to the sn-1 position of sn-glycerol 3-phosphate to form 1-acyl-sn-glycerol 3-phosphate (lysophosphatidic acid or LPA). Third, the enzyme 1-acyl-sn-glycerol-3-phosphate acyltransferase converts LPA into phosphatidic acid (PA or 1,2-diacyl-sn-glycerol 3-phosphate) by esterifying an acyl-group to the sn-2 position of the glycerol backbone. PA is then transferred to the inner mitochondrial membrane to continue cardiolipin synthesis. Fourth, magnesium-dependent phosphatidate cytidylyltransferase catalyzes the conversion of PA into CDP-diacylglycerol. Fifth, CDP-diacylglycerol--glycerol-3-phosphate 3-phosphatidyltransferase synthesizes phosphatidylglycerophosphate (PGP). Sixth, phosphatidylglycerophosphatase and protein-tyrosine phosphatase dephosphorylates PGP to form phosphatidylglycerol (PG). Last, cardiolipin synthase catalyzes the synthesis of cardiolipin by transferring a phosphatidyl group from a second CDP-diacylglycerol to PG. It requires a divalent metal cation cofactor. Newly synthesized cardiolipins undergo remodeling, a process carried out by the enzyme tafazzin. A mutated tafazzin gene disrupts this post-synthetic remodeling and causes Barth syndrome (BTHS), an X-linked human disease (PMID: 16973164). BTHS patients seem to lack acyl specificity and consequently, many potential cardiolipin species can exist (PMID: 16226238).

Reactions
1. NADH + Dihydroxyacetone phosphate + Hydrogen Ion => NAD + Glycerol 3-phosphate; catalysed by Glycerol-3-phosphate dehydrogenase [NAD(+)], cytoplasmic (GPD1)
2. Isotetradecanoyl-CoA + Glycerol 3-phosphate => Coenzyme A + LPA(i-14:0/0:0); catalysed by Glycerol-3-phosphate acyltransferase 1, mitochondrial (GPAM)
3. LPA(i-14:0/0:0) + Isopentadecanoyl-CoA => Coenzyme A + PA(i-14:0/i-15:0); catalysed by 1-acyl-sn-glycerol-3-phosphate acyltransferase epsilon (AGPAT5)
4. Cytidine triphosphate + PA(i-14:0/i-15:0) => CDP-DG(i-14:0/i-15:0) + Pyrophosphate; catalysed by Phosphatidate cytidylyltransferase 2 (CDS2); EC 2.7.7.41
5. CDP-DG(i-14:0/i-15:0) + Glycerol 3-phosphate => PGP(i-14:0/i-15:0) + Cytidine monophosphate; catalysed by CDP-diacylglycerol--glycerol-3-phosphate 3-phosphatidyltransferase, mitochondrial (PGS1); EC 2.7.8.5
6. PGP(i-14:0/i-15:0) + Water => PG(i-14:0/i-15:0) + Phosphate; catalysed by Phosphatidylglycerophosphatase and protein-tyrosine phosphatase 1 (PTPMT1)
7. CDP-DG(i-19:0/i-24:0) + PG(i-14:0/i-15:0) => Cytidine monophosphate + CL(i-14:0/i-15:0/i-19:0/i-24:0); catalysed by Cardiolipin synthase (CRLS1)

Linked pathways
Glycolysis via Dihydroxyacetone phosphate

Proteins
Phosphatidate cytidylyltransferase 2 (CDS2, O95674); Cardiolipin synthase (CRLS1, Q9UJA2); CDP-diacylglycerol--glycerol-3-phosphate 3-phosphatidyltransferase, mitochondrial (PGS1, Q32NB8); Glycerol-3-phosphate acyltransferase 1, mitochondrial (GPAM, Q9HCL2); Glycerol-3-phosphate dehydrogenase [NAD(+)], cytoplasmic (GPD1, P21695); Phosphatidylglycerophosphatase and protein-tyrosine phosphatase 1 (PTPMT1, Q8WUK0); 1-acyl-sn-glycerol-3-phosphate acyltransferase epsilon (AGPAT5, Q9NUQ2)

Metabolites
CDP-DG(i-14:0/i-15:0); CDP-DG(i-19:0/i-24:0); CL(i-14:0/i-15:0/i-19:0/i-24:0); Coenzyme A; Cytidine monophosphate; Cytidine triphosphate; Dihydroxyacetone phosphate; Glycerol 3-phosphate; Hydrogen Ion; Isopentadecanoyl-CoA; Isotetradecanoyl-CoA; LPA(i-14:0/0:0); NAD; NADH; PA(i-14:0/i-15:0); PG(i-14:0/i-15:0); PGP(i-14:0/i-15:0); Phosphate; Pyrophosphate; Water

References
PMID 16678169, PMID 21173190, PMID 22409430, PMID 18238778, PMID 16460752, PMID 24549054, PMID 7772607, PMID 14702039, PMID 17974005